Beta-alanine metabolism in Salmonella enterica subsp enterica serovar Agona str 27 O 98
Subsystem of AGORA2 Salmonella enterica subsp enterica serovar Agona str 27 O 98, a genome-scale metabolic model of Salmonella enterica subsp enterica serovar Agona str 27 O 98, version 2.01. It holds 8 reactions and 18 genes.

1. Aminobutyraldehyde Dehydrogenase (ABUTD), EC 1.2.1.-, 1.2.1.19, 1.2.1.3
   4-Aminobutanal + H2O + NAD+ → 4-Aminobutanoate + 2 H+ + NADH  (cytosol)
   Genes: (WP_000183988.1 or WP_001075642.1 or WP_000985847.1 or WP_000153505.1 or WP_001097674.1 or SA27_RS07430) or SA27_RS13560 or (SA27_RS10605 or WP_001289141.1 or WP_000799940.1)

2. 4-Aminobutyraldehyde:nad[c]+ oxidoreductase (ABUTR), EC 1.2.1.3
   4-Aminobutanal + H2O + NADP+ ⇌ 4-Aminobutanoate + 2 H+ + NADPH  (cytosol)
   Genes: WP_000183988.1 or WP_001075642.1 or WP_000985847.1 or WP_000153505.1 or WP_001097674.1 or SA27_RS07430

3. Aspartate 1-Decarboxylase (ASP1DC), EC 4.1.1.11, 4.1.1.15
   L-aspartate + H+ → beta-alanine + CO2  (cytosol)
   Genes: 1265645.3.3899.peg

4. beta-Alanyl-N(pai)-methyl-L-histidine hydrolase (BAMHH)
   Anserine + H2O ⇌ 3-Methylhistidine + beta-alanine  (cytosol)
   Genes: WP_000444529.1

5. N-(D-1-carboxyethyl)-beta-alanine:NAD+ oxidoreductase(beta-alanine-forming) (CEBALAOR)
   beta-Alanopine + H2O + NAD+ ⇌ beta-alanine + H+ + NADH + Pyruvate  (cytosol)
   Genes: SA27_RS07925 or WP_000624379.1

6. N-Acetyl-beta-alanine amidohydrolase (NABALAAH)
   H2O + N-Acetyl-beta-alanine ⇌ Acetate + beta-alanine  (cytosol)
   Genes: WP_000271186.1 or SA27_RS14840

7. beta-Alanyl-CoA cmmonia-lyase (BACOAAL)
   beta-Alanyl-CoA ⇌ H+ + Ammonium + acryloyl-CoA(4-)  (cytosol)
   Genes: SA27_RS19600 or WP_001230059.1

8. Beta-Aminopropion Aldehyde:NAD+ Oxidoreductase (BAMPPALDOX)
   beta-Aminopropion aldehyde + H2O + NAD+ → beta-alanine + 2 H+ + NADH  (cytosol)
   Genes: WP_000985847.1 or WP_001075642.1 or WP_000153505.1 or WP_001097674.1 or SA27_RS07430 or WP_000183988.1

Genes: WP_000183988.1, WP_001075642.1, WP_000985847.1, WP_000153505.1, WP_001097674.1, SA27_RS07430, SA27_RS13560, SA27_RS10605, WP_001289141.1, WP_000799940.1, 1265645.3.3899.peg, SA27_RS19600, WP_001230059.1, WP_000444529.1, SA27_RS07925, WP_000624379.1, WP_000271186.1, SA27_RS14840